L-Ndelta-acetylornithine biosynthesis in Akkermansia muciniphila
Subsystem of YL44 (AGStecher/OMM12-Resource), a genome-scale metabolic model of Akkermansia muciniphila. It holds 3 reactions and 2 genes.

reaction | equation | compartment | EC | gene rule | PMID
L-glutamate-5-semialdehyde:NADP+ 5-oxidoreductase (phosphorylating) | H+ + NADPH + L-Glutamyl 5-phosphate => Phosphate + NADP + L-Glutamate5-semialdehyde | cytosol | 1.2.1.41 | QQR32659_1 | -
(S)-4-Amino-5-oxopentanoate:NADP+ 5-oxidoreductase | NADPH + L-Glutamyl 1-phosphate => Phosphate + NADP + L-Glutamate1-semialdehyde | cytosol | 1.2.1.41 | QQR32659_1 | -
L-erythro-4-Hydroxyglutamate:NAD+ oxidoreductase | 2 H+ + NADH + 4-Hydroxy-L-glutamate <=> H2O + NAD + L-4-Hydroxyglutamatesemialdehyde | cytosol | 1.2.1.88, 1.5.1.12 | QQR34143_1 | -